NT5009 (franciscozorrilla/melanie_screen_GEMs): Carbohydrates and related molecules
Organism: an organism or community that the file does not name
8 reactions and 6 genes.
The model file names no subsystems; reactions are grouped by the subsystem or pathway that their identifiers have in BiGG, VMH, KEGG or MetaCyc, so a group may be only a fragment of its pathway.

reaction | equation | compartment | EC | gene rule | PMID
Arabinose reductase | L-Arabinose + H+ + NADPH <-> NADP+ + L Arabinitol | cytosol | 1.1.1.2, 1.1.1.21 | CP001107_1_3064 | -
Glyoxalate carboligase | 2 Glyoxylate + H+ -> CO2 + 2 Hydroxy 3 oxopropanoate | cytosol | 4.1.1.47 | - | -
2 hydroxy 3 oxopropionate reductase  NAD | (R)-Glycerate + NAD+ <-> H+ + NADH + 2 Hydroxy 3 oxopropanoate | cytosol | 1.1.1, 1.1.1.60 | CP001107_1_2297 | -
Inositol catabolic reactions  lumped | ATP + 2-Inosose -> ADP + Dihydroxyacetone phosphate + 2 H+ + Malonate semialdehyde | cytosol | - | CP001107_1_608 | -
Alpha N arabinofuranosidase | 3 H2O + Alpha L Arabinan -> 3 L-Arabinose | extracellular space | - | CP001107_1_2171 | -
Methyl cis aconitase | 2-Methylcitrate <-> Methylisocitrate | cytosol | - | - | -
Maltodextrin glucosidase  dextrin | 2 H2O + Dextrin -> 2 D-Glucose | cytosol | - | CP001107_1_764 | -
Salicin 6 phosphate glucohydrolase | H2O + Salicin 6-phosphate -> D-Glucose 6-phosphate + 2 Hydroxymethyl phenol | cytosol | 3.2.1.86 | CP001107_1_3252 | -